One subsystem of Klebsiella pneumoniae MGH 78578 (ModelSEED/ProjectNotebooks), a genome-scale metabolic model of Klebsiella pneumoniae subsp. pneumoniae MGH 78578: 4 reactions and 5 genes.
The model file names no subsystems; reactions are grouped by the subsystem or pathway that their identifiers have in BiGG, VMH, KEGG or MetaCyc, so a group may be only a fragment of its pathway.

1. 6-Carboxyhexanoyl-CoA:L-alanine C-carboxyhexanoyltransferase, EC 2.3.1.47
   L-Alanine + Pimeloyl-CoA + H+ => CoA + 8-Amino-7-oxononanoate + CO2  (cytosol)
   Genes: peg_814

2. S-Adenosyl-L-methionine:8-amino-7-oxononanoate aminotransferase, EC 2.6.1.62
   8-Amino-7-oxononanoate + S-Adenosyl-L-methionine <=> S-Adenosyl-4-methylthio-2-oxobutanoate + 7-8-Diaminononanoate  (cytosol)
   Genes: peg_812

3. 7,8-Diaminononanoate:carbon-dioxide cyclo-ligase, EC 6.3.3.3
   ATP + 7-8-Diaminononanoate + CO2 => Dethiobiotin + Phosphate + ADP + 3 H+  (cytosol)
   Genes: peg_1586 or peg_816

4. Biotin:CoA ligase (AMP-forming), EC 6.2.1.11, 6.3.4.10, 6.3.4.11
   Biotinyl-5-AMP + PPi => ATP + BIOT + H+  (cytosol)
   Genes: peg_4379

Genes: peg_812, peg_814, peg_1586, peg_816, peg_4379

Subsystem: Biotin metabolism